Path2Models BMID000000140453: Pyrimidine metabolism
Organism: Methanosarcina mazei (strain ATCC BAA-159 / DSM 3647 / Goe1 / Go1 / JCM 11833 / OCM 88)
53 reactions and 69 genes.
The model assigns no subsystems; reactions are grouped by the KEGG pathway of their KEGG reaction, so a group may be only a fragment of its pathway. Arrows are two-way because the pipeline did not curate directions.

reaction | equation | compartment | EC | gene rule | PMID
ATP:UMP phosphotransferase | UDP + ADP ⇌ ATP + UMP(2-) | intracellular | 2.7.4.14, 2.7.4.22, 2.7.4.25, 2.7.4.4 | pyrH or cmk or MetaCyc_GCK2_1652_MONOMER or MetaCyc_GCK2_2207_MONOMER | -
Uridine 5'-monophosphate phosphohydrolase | H2O + UMP(2-) ⇌ uridine + phosphate | intracellular | 3.1.3.1, 3.1.3.2, 3.1.3.25, 3.1.3.31, 3.1.3.5, 3.1.4.16 | surE | -
GTP:uridine 5'-phosphotransferase | H(+) + uridine + GTP ⇌ H(+) + GDP(2-) + UMP(2-) | intracellular | 2.7.1.48 | - | -
GTP:cytidine 5'-phosphotransferase | H(+) + cytidine + GTP ⇌ H(+) + GDP(2-) + CMP | intracellular | 2.7.1.-, 2.7.1.48 | - | -
orotidine-5'-phosphate carboxy-lyase (UMP-forming) | H(+) + orotidine 5'-phosphate(3-) ⇌ CO(2) + UMP(2-) | intracellular | 4.1.1.23 | pyrF or MetaCyc_GCK2_2137_MONOMER | -
Uridine triphosphate pyrophosphohydrolase | H(+) + diphosphate(3-) + UMP(2-) ⇌ UTP (3-) + H2O | intracellular | 3.1.3.31, 3.1.4.1, 3.6.1.19, 3.6.1.23, 3.6.1.8, 3.6.1.9 | MM_RS03155 | -
UTP:RNA uridylyltransferase | diphosphate(3-) + A 3'-phosphopolynucleotide ⇌ UTP (3-) + A 3'-phosphopolynucleotide | intracellular | 2.7.7.48, 2.7.7.52, 2.7.7.6 | MM_RS03120 or spt4 or MM_RS09115 or MM_RS09125 or MM_RS09745 or MM_RS11175 or rpoA2 or MM_RS11765 or rpoB or MM_RS11775 or MM_RS11780 or MM_RS13150 or MM_RS17955 or MM_RS07245 | -
CTP:RNA cytidylyltransferase (DNA-directed) | A 3'-phosphopolynucleotide + CTP(3-) ⇌ diphosphate(3-) + A 3'-phosphopolynucleotide | intracellular | 2.7.7.48, 2.7.7.6 | MM_RS03120 or spt4 or MM_RS09115 or MM_RS09125 or MM_RS09745 or MM_RS11175 or rpoA2 or MM_RS11765 or rpoB or MM_RS11775 or MM_RS11780 or MM_RS13150 or MM_RS17955 or MM_RS07245 | -
Orotidine-5'-phosphate:diphosphate phospho-alpha-D-ribosyl-transferase | orotate + 5-phosphoribosyl diphosphate ⇌ diphosphate(3-) + orotidine 5'-phosphate(3-) | intracellular | 2.4.2.10 | pyrE or MM_RS10555 or MetaCyc_GCK2_148_MONOMER or MetaCyc_GCK2_2089_MONOMER | -
Deoxycytidine triphosphate:DNA deoxynucleotidyltransferase (DNA-directed) | diphosphate(3-) + DNA ⇌ dCTP(3-) + DNA | intracellular | 2.7.7.7 | MM_RS06445 or MM_RS06975 or priL or MM_RS10390 | -
2'-Deoxyuridine 5'-triphosphate:oxydized-thioredoxin 2'-oxidoreductase | thioredoxin + CTP(3-) ⇌ thioredoxin disulfide + H2O + dCTP(3-) | intracellular | 1.17.4.2 | nrdD | -
ATP:dCDP phosphotransferase | H(+) + ATP + dCDP ⇌ dCTP(3-) + ADP | intracellular | 2.7.4.6 | ndk or MetaCyc_GCK2_2522_MONOMER | -
dCTP aminohydrolase | H(+) + H2O + dCTP(3-) ⇌ NH4(+) + dUTP(3-) | intracellular | 3.5.4.13, 3.5.4.14 | MetaCyc_GCK2_1669_MONOMER | -
2'-Deoxyuridine 5'-triphosphate:oxydized-thioredoxin 2'-oxidoreductase | thioredoxin disulfide + H2O + dUTP(3-) ⇌ UTP (3-) + thioredoxin | intracellular | 1.17.4.2 | nrdD | -
2'-Deoxyuridine 5'-diphosphate:oxidized-thioredoxin 2'-oxidoreductase | thioredoxin + UDP ⇌ thioredoxin disulfide + H2O + dUDP | intracellular | 1.17.4.1 | MM_RS14680 or MetaCyc_GCK2_2891_MONOMER | -
ATP:dUDP phosphotransferase | H(+) + ATP + dUDP ⇌ dUTP(3-) + ADP | intracellular | 2.7.4.6 | ndk | -
dUTP nucleotidohydrolase | H2O + dUTP(3-) ⇌ H(+) + diphosphate(3-) + dUMP | intracellular | 3.6.1.19, 3.6.1.23 | MM_RS08420 or MM_RS03155 | -
dCMP aminohydrolase | H(+) + H2O + dCMP(2-) ⇌ NH4(+) + dUMP | intracellular | 3.5.4.12, 3.5.4.14 | MM_RS07365 or MetaCyc_GCK2_1461_MONOMER or MetaCyc_GCK2_3093_MONOMER | -
ATP:dUMP phosphotransferase | dUDP + ADP ⇌ dUMP + ATP | intracellular | 2.7.4.14, 2.7.4.22, 2.7.4.25, 2.7.4.4, 2.7.4.9, 2.7.4.- | tmk | -
5,10-Methylenetetrahydrofolate:dUMP C-methyltransferase | (6R)-5,10-methylenetetrahydrofolate + dUMP ⇌ dTMP + dihydrofolate(2-) | intracellular | 2.1.1.45 | MM_RS06400 or MetaCyc_GCK2_1267_MONOMER | -
ATP:dTMP phosphotransferase | dTDP + ADP ⇌ dTMP + ATP | intracellular | 2.7.4.12, 2.7.4.9 | tmk or MetaCyc_GCK2_1141_MONOMER | -
Thymidylate 5'-phosphohydrolase | H2O + dTMP ⇌ thymidine + phosphate | intracellular | 3.1.3.35, 3.1.3.5 | surE | -
thymidine:phosphate deoxy-alpha-D-ribosyltransferase | thymidine + phosphate ⇌ thymine + 2-deoxy-alpha-D-ribose 1-phosphate(2-) | intracellular | 2.4.2.2, 2.4.2.4 | MM_RS00440 or MetaCyc_GCK2_87_MONOMER | -
deoxyuridine:orthophosphate 2-deoxy-D-ribosyltransferase | 2'-deoxyuridine + phosphate ⇌ uracil + 2-deoxy-alpha-D-ribose 1-phosphate(2-) | intracellular | 2.4.2.1, 2.4.2.2, 2.4.2.23, 2.4.2.4 | MM_RS00440 | -
Cytosine aminohydrolase | H(+) + H2O + cytosine ⇌ NH4(+) + uracil | intracellular | 3.5.4.1 | MM_RS16160 or MetaCyc_GCK2_3170_MONOMER | -
UTP:ammonia ligase (ADP-forming) | 2 H(+) + CTP(3-) + ADP + phosphate ⇌ UTP (3-) + NH4(+) + ATP | intracellular | 6.3.4.2 | pyrG | -
5-Methylcytosine aminohydrolase | H(+) + H2O + 5-methylcytosine ⇌ NH4(+) + thymine | intracellular | 3.5.4.1 | MM_RS16160 | -
Cytidine aminohydrolase | H(+) + H2O + cytidine ⇌ NH4(+) + uridine | intracellular | 3.5.4.5 | - | -
Uridine:phosphate alpha-D-ribosyltransferase | uridine + phosphate ⇌ uracil + alpha-D-ribose 1-phosphate(2-) | intracellular | 2.4.2.2, 2.4.2.3 | - | -
uracil hydro-lyase (adding D-ribose 5-phosphate;pseudouridine-5'-phosphate-forming) | H2O + pseudouridine 5'-phosphate(2-) ⇌ uracil + D-ribose 5-phosphate | intracellular | 3.2.-.-, 4.2.1.70 | MetaCyc_GCK2_2594_MONOMER | -
UMP:diphosphate phospho-alpha-D-ribosyltransferase | uracil + 5-phosphoribosyl diphosphate ⇌ diphosphate(3-) + UMP(2-) | intracellular | 2.4.2.9 | - | -
deoxythymidine triphosphate:DNA deoxynucleotidyltransferase (DNA-directed) | diphosphate(3-) + DNA ⇌ dTTP(3-) + DNA | intracellular | 2.7.7.7 | MM_RS06445 or MM_RS06975 or priL or MM_RS10390 | -
ATP:dTDP phosphotransferase | H(+) + dTDP + ATP ⇌ dTTP(3-) + ADP | intracellular | 2.7.4.6 | ndk or MetaCyc_GCK2_2522_MONOMER | -
ATP:UDP phosphotransferase | H(+) + UDP + ATP ⇌ UTP (3-) + ADP | intracellular | 2.7.4.6 | ndk or MetaCyc_GCK2_2522_MONOMER | -
UTP:L-glutamine amido-ligase (ADP-forming) | 2 H(+) + CTP(3-) + ADP + L-glutamate + phosphate ⇌ UTP (3-) + H2O + ATP + L-glutamine zwitterion | intracellular | 6.3.4.2 | pyrG or MetaCyc_GCK2_118_MONOMER | -
hydrogen-carbonate:L-glutamine amido-ligase (ADP-forming, carbamate-phosphorylating) | H2O + 2 ATP + L-glutamine zwitterion + bicarbonate ⇌ 2 H(+) + carbamoyl phosphate(2-) + 2 ADP + L-glutamate + phosphate | intracellular | 6.3.5.5 | carB or carA or MetaCyc_GCK2_38_MONOMER or MetaCyc_GCK2_39_MONOMER | -
carbamoyl-phosphate:L-aspartate carbamoyltransferase | H(+) + N-carbamoyl-L-aspartate(2-) + phosphate ⇌ carbamoyl phosphate(2-) + L-aspartate(1-) | intracellular | 2.1.3.2 | pyrI or pyrB or MetaCyc_GCK2_1242_MONOMER or MetaCyc_GCK2_1243_MONOMER | -
UTP phosphohydrolase | H(+) + H(+) + UDP + phosphate ⇌ UTP (3-) + H2O | intracellular | 3.1.3.31, 3.1.3.8, 3.6.1.15, 3.6.1.28, 3.6.1.3, 3.6.1.39, 3.6.1.5, 3.6.1.6, 3.6.1.9, 3.6.3.44, 3.6.4.1, 3.6.4.12, 3.6.4.13, 3.6.4.2, 3.6.4.8, 3.6.4.9 | - | -
NADPH:oxidized-thioredoxin oxidoreductase | H(+) + thioredoxin disulfide + NADPH ⇌ thioredoxin + NADP(+) | intracellular | 1.6.4.5, 1.8.1.9 | trxB or MetaCyc_GCK2_2409_MONOMER | -
2'-Deoxycytidine diphosphate:oxidized-thioredoxin 2'-oxidoreductase | thioredoxin + CDP ⇌ thioredoxin disulfide + H2O + dCDP | intracellular | 1.17.4.1 | MM_RS14680 | -
ATP:dCMP phosphotransferase | dCDP + ADP ⇌ dCMP(2-) + ATP | intracellular | 2.7.4.14, 2.7.4.25, 2.7.4.- | cmk or MetaCyc_GCK2_2207_MONOMER | -
2'-Deoxycytidine 5'-monophosphate phosphohydrolase | H2O + dCMP(2-) ⇌ 2'-deoxycytidine + phosphate | intracellular | 3.1.3.-, 3.1.3.5 | surE | -
dCDP nucleotidohydrolase | H2O + dCDP ⇌ H(+) + dCMP(2-) + phosphate | intracellular | 3.6.1.12, 3.6.1.15, 3.6.1.19, 3.6.1.6, 3.6.1.9 | cmk | -
(S)-dihydroorotate:fumarate oxidoreductase | orotate + succinate(2-) ⇌ (S)-dihydroorotate + fumarate(2-) | intracellular | 1.3.98.1 | MM_RS09050 | -
(S)-dihydroorotate amidohydrolase | H2O + (S)-dihydroorotate ⇌ H(+) + N-carbamoyl-L-aspartate(2-) | intracellular | 3.5.2.3 | MM_RS10420 or MetaCyc_GCK2_2062_MONOMER | -
(S)-dihydroorotate:quinone oxidoreductase | orotate + a quinol ⇌ a quinone + (S)-dihydroorotate | intracellular | 1.3.5.2 | MM_RS09050 | -
(S)-dihydroorotate:NAD+ oxidoreductase | H(+) + NADH(2-) + orotate ⇌ (S)-dihydroorotate + NAD(+) | intracellular | 1.3.1.14, 1.3.3.2, 1.3.99.11 | MM_RS09050 or MetaCyc_GCK2_1788_MONOMER | -
5,6-Dihydrouracil amidohydrolase | H2O + 5,6-dihydrouracil ⇌ H(+) + N-carbamoyl-beta-alaninate | intracellular | 3.5.2.2 | MM_RS03920 or MM_RS11675 or MetaCyc_GCK2_770_MONOMER or MetaCyc_GCK2_2310_MONOMER | -
Cytidine-5'-monophosphate phosphohydrolase | H2O + CMP ⇌ cytidine + phosphate | intracellular | 3.1.3.1, 3.1.3.2, 3.1.3.5 | surE | -
5,6-Dihydrothymine amidohydrolase | H2O + 5,6-dihydrothymine ⇌ H(+) + 3-ureido-isobutyrate | intracellular | 3.5.2.2 | MM_RS03920 or MM_RS11675 or MetaCyc_GCK2_770_MONOMER or MetaCyc_GCK2_2310_MONOMER | -
ATP:CDP phosphotransferase | H(+) + CDP + ATP ⇌ CTP(3-) + ADP | intracellular | 2.7.4.3, 2.7.4.6 | ndk or MetaCyc_GCK2_2522_MONOMER | -
CTP phosphohydrolase | H2O + CTP(3-) ⇌ H(+) + CDP + phosphate | intracellular | 3.1.3.2, 3.1.3.8, 3.1.4.16, 3.1.4.37, 3.6.1.15, 3.6.1.28, 3.6.1.3, 3.6.1.5, 3.6.1.6, 3.6.1.9, 3.6.3.44, 3.6.4.1, 3.6.4.12, 3.6.4.13, 3.6.4.2, 3.6.4.8, 3.6.4.9 | - | -
ATP:CMP phosphotransferase | CDP + ADP ⇌ ATP + CMP | intracellular | 2.7.4.14, 2.7.4.25, 2.7.4.3 | cmk or MetaCyc_GCK2_2207_MONOMER | -

Genes: MM_RS14680, MetaCyc_GCK2_2891_MONOMER, pyrH, cmk, MetaCyc_GCK2_1652_MONOMER, MetaCyc_GCK2_2207_MONOMER, carB, carA, MetaCyc_GCK2_38_MONOMER, MetaCyc_GCK2_39_MONOMER, pyrI, pyrB, MetaCyc_GCK2_1242_MONOMER, MetaCyc_GCK2_1243_MONOMER, MM_RS10420, MetaCyc_GCK2_2062_MONOMER, MM_RS09050, pyrE, MM_RS10555, MetaCyc_GCK2_148_MONOMER, MetaCyc_GCK2_2089_MONOMER, MM_RS03120, spt4, MM_RS09115, MM_RS09125, MM_RS09745, MM_RS11175, rpoA2, MM_RS11765, rpoB, MM_RS11775, MM_RS11780, MM_RS13150, MM_RS17955, MM_RS07245, ndk, MetaCyc_GCK2_2522_MONOMER, pyrG, MetaCyc_GCK2_118_MONOMER, surE, MM_RS03920, MM_RS11675, MetaCyc_GCK2_770_MONOMER, MetaCyc_GCK2_2310_MONOMER, MM_RS16160, MetaCyc_GCK2_3170_MONOMER, trxB, MetaCyc_GCK2_2409_MONOMER, nrdD, MM_RS06445, MM_RS06975, priL, MM_RS10390, MM_RS07365, MetaCyc_GCK2_1461_MONOMER, MetaCyc_GCK2_3093_MONOMER, MM_RS08420, MM_RS03155, tmk, MM_RS00440, MM_RS06400, MetaCyc_GCK2_1267_MONOMER, MetaCyc_GCK2_1141_MONOMER, MetaCyc_GCK2_87_MONOMER, pyrF, MetaCyc_GCK2_2137_MONOMER, MetaCyc_GCK2_1788_MONOMER, MetaCyc_GCK2_2594_MONOMER, MetaCyc_GCK2_1669_MONOMER